One subsystem of 2702.173 (emmamglass/ProbioticsAndWomensHealth), a genome-scale metabolic model of Gardnerella vaginalis: 11 reactions and 7 genes.
The model file names no subsystems; reactions are grouped by the subsystem or pathway that their identifiers have in BiGG, VMH, KEGG or MetaCyc, so a group may be only a fragment of its pathway.
Gene identifiers with a prefix, such as roa:Pd630_LPD03332, appear to be sequence matches in KEGG and can belong to other species.

1. Aminodeoxychorismate Synthase, EC 2.6.1.85
   L-Glutamine + Chorismate ⇌ ADC + L-Glutamate  (cytosol)
   Genes: roa:Pd630_LPD03332

2. 7,8-dihydrofolate synthetase, EC 6.3.2.12, 6.3.2.17
   Dihydropteroate + ATP + L-Glutamate → ADP + Phosphate + H+ + Dihydrofolate  (cytosol)
   Genes: gva:HMPREF0424_0464

3. Molybdenum Cofactor Biosynthesis Protein 1, EC 4.1.99.18
   H2O + GTP → 8-amino-2,12,12-trihydroxy-4,4a,5a,6,9,10,11,11a,12,12a-decahydro-[1,3,2]dioxaphosphinino[4',5':5,6]pyrano[3,2-g]pteridine 2-oxide + PPi + H+  (cytosol)
   Genes: mtuh:I917_06110

4. Dihydroneopterin Aldolase, EC 4.1.2.25
   Dihydroneopterin ⇌ Glycolaldehyde + 6-hydroxymethyl dihydropterin  (cytosol)
   Genes: gvg:HMPREF0421_20443

5. 2-amino-4-hydroxy-6-hydroxymethyldihydropteridine diphosphokinase, EC 2.7.6.3
   6-hydroxymethyl dihydropterin + ATP ⇌ 2-Amino-4-hydroxy-6-hydroxymethyl-7-8-dihydropteridinediphosphate + AMP + 2 H+  (cytosol)
   Genes: gvg:HMPREF0421_20443 or gva:HMPREF0424_0664

6. (2-amino-4-hydroxy-7,8-dihydropteridin-6-yl)methyl-diphosphate:4-aminobenzoate 2-amino-4-hydroxydihydropteridine-6-methenyltransferase, EC 2.5.1.15
   ABEE + 2-Amino-4-hydroxy-6-hydroxymethyl-7-8-dihydropteridinediphosphate → PPi + Dihydropteroate  (cytosol)
   Genes: gva:HMPREF0424_0665

7. 2-Amino-4-hydroxy-6-hydroxymethyl-7,8-dihydropteridine:4-, EC 2.5.1.15
   ABEE + 6-hydroxymethyl dihydropterin ⇌ H2O + Dihydropteroate  (cytosol)
   Genes: gva:HMPREF0424_0665

8. Gtp 8,9-Hydrolase, EC 3.5.4.16
   H2O + GTP → Formamidopyrimidine nucleoside triphosphate + H+  (cytosol)
   Genes: fmo:C4N19_01830

9. Formamidopyrimidine Nucleoside Triphosphate Amidohydrolase, EC 3.5.4.16
   H2O + Formamidopyrimidine nucleoside triphosphate ⇌ 2,5-Diaminopyrimidine nucleoside triphosphate + Formate + H+  (cytosol)
   Genes: fmo:C4N19_01830

10. 2,5-Diaminopyrimidine Nucleoside Triphosphate Mutase, EC 3.5.4.16
   2,5-Diaminopyrimidine nucleoside triphosphate ⇌ 2,5-Diamino-6-(5'-triphosphoryl-3',4'-trihydroxy-2'-oxopentyl)- amino-4-oxopyrimidine  (cytosol)
   Genes: fmo:C4N19_01830

11. 2-Amino-4-Hydroxy-6-(Erythro-1,2,3-Trihydroxypropyl) Dihydropteridine Triphosphate Hydrolase, EC 3.5.4.16
   2,5-Diamino-6-(5'-triphosphoryl-3',4'-trihydroxy-2'-oxopentyl)- amino-4-oxopyrimidine → 7,8-Dihydroneopterin 3'-triphosphate + H2O  (cytosol)
   Genes: fmo:C4N19_01830

Genes: roa:Pd630_LPD03332, mtuh:I917_06110, gvg:HMPREF0421_20443, gva:HMPREF0424_0664, gva:HMPREF0424_0464, gva:HMPREF0424_0665, fmo:C4N19_01830

Subsystem: Folate biosynthesis